Cardiolipin Biosynthesis CL(20:3(11Z,14Z,17Z)/22:6(4Z,7Z,10Z,13Z,16Z,19Z)/20:2(11Z,14Z)/20:2(11Z,14Z)) (SMP0256331)

Organism: Homo sapiens
Category: Metabolite Pathway / Metabolic

Description:
Cardiolipin (CL) is an important component of the inner mitochondrial membrane where it constitutes about 20% of the total lipid composition. It is essential for the optimal function of numerous enzymes that are involved in mitochondrial energy metabolism (Wikipedia). Cardiolipin biosynthesis occurs mainly in the mitochondria, but there also exists an alternative synthesis route for CDP-diacylglycerol that takes place in the endoplasmic reticulum. This second route may supplement this pathway. All membrane-localized enzymes are coloured dark green in the image. First, dihydroxyacetone phosphate (or glycerone phosphate) from glycolysis is used by the cytosolic enzyme glycerol-3-phosphate dehydrogenase [NAD(+)] to synthesize sn-glycerol 3-phosphate. Second, the mitochondrial outer membrane enzyme glycerol-3-phosphate acyltransferase esterifies an acyl-group to the sn-1 position of sn-glycerol 3-phosphate to form 1-acyl-sn-glycerol 3-phosphate (lysophosphatidic acid or LPA). Third, the enzyme 1-acyl-sn-glycerol-3-phosphate acyltransferase converts LPA into phosphatidic acid (PA or 1,2-diacyl-sn-glycerol 3-phosphate) by esterifying an acyl-group to the sn-2 position of the glycerol backbone. PA is then transferred to the inner mitochondrial membrane to continue cardiolipin synthesis. Fourth, magnesium-dependent phosphatidate cytidylyltransferase catalyzes the conversion of PA into CDP-diacylglycerol. Fifth, CDP-diacylglycerol--glycerol-3-phosphate 3-phosphatidyltransferase synthesizes phosphatidylglycerophosphate (PGP). Sixth, phosphatidylglycerophosphatase and protein-tyrosine phosphatase dephosphorylates PGP to form phosphatidylglycerol (PG). Last, cardiolipin synthase catalyzes the synthesis of cardiolipin by transferring a phosphatidyl group from a second CDP-diacylglycerol to PG. It requires a divalent metal cation cofactor.

Reactions among these elements:
1. Dihydroxyacetone phosphate + NADH => Glycerol 3-phosphate + NAD; catalyst: Glycerol-3-phosphate dehydrogenase [NAD(+)], cytoplasmic (GPD1)

Proteins:
Glycerol-3-phosphate dehydrogenase [NAD(+)], cytoplasmic (GPD1, P21695); 1-Acyl-sn-glycerol-3-phosphate acyltransferase epsilon (AGPAT5, Q9NUQ2); Phosphatidate cytidylyltransferase 2 (CDS2, O95674); CDP-diacylglycerol--glycerol-3-phosphate 3-phosphatidyltransferase, mitochondrial (PGS1, Q32NB8); Phosphatidylglycerophosphatase and protein-tyrosine phosphatase 1 (PTPMT1, Q8WUK0); Cardiolipin synthase (CRLS1, Q9UJA2); Glycerol-3-phosphate acyltransferase

Genes in the diagram:
GPAM

Metabolites:
Coenzyme A; Cytidine monophosphate; Cytidine triphosphate; Dihydroxyacetone phosphate; Docosahexaenoyl-CoA; Eicosatrienoyl-CoA; Glycerol 3-phosphate; Hydrogen Ion; NAD; NADH; PG(16:0/16:0); Phosphate; Pyrophosphate; Water

References:
PMID 16678169, PMID 21173190, PMID 22409430, PMID 18238778, PMID 16460752, PMID 24549054, PMID 7772607, PMID 14702039, PMID 17974005